Biosynthesis of cofactors - Pandoraea sputorum (part 2 of 2)
KEGG pathway pspu01240
Organism: Pandoraea sputorum (Prokaryotes > Bacteria > Betaproteobacteria > Pandoraea)
The steps and any description are KEGG's general ones. This genome's genes are matched to them by orthology.
Only part of this genome's gene assignments is listed here.

## Riboflavin biosynthesis, plants and bacteria, GTP => riboflavin/FMN/FAD (module M00125, partly present)
5. New starting compound: D-Ribulose 5-phosphate => L-3,4-Dihydroxybutan-2-one 4-phosphate. D-Ribulose 5-phosphate <=> L-3,4-Dihydroxybutan-2-one 4-phosphate + Formate (R07281, EC 4.1.99.12). Catalysed by 3,4-dihydroxy 2-butanone 4-phosphate synthase: NA29_11080; 3,4-dihydroxy 2-butanone 4-phosphate synthase / GTP cyclohydrolase II: NA29_22575.
6. 5-Amino-6-(1-D-ribitylamino)uracil + L-3,4-Dihydroxybutan-2-one 4-phosphate => 6,7-Dimethyl-8-(D-ribityl)lumazine. 5-Amino-6-(1-D-ribitylamino)uracil + L-3,4-Dihydroxybutan-2-one 4-phosphate <=> 6,7-Dimethyl-8-(D-ribityl)lumazine + 2 H2O + Orthophosphate (R04457, EC 2.5.1.78). Catalysed by 6,7-dimethyl-8-ribityllumazine synthase: NA29_22580.
7. 6,7-Dimethyl-8-(D-ribityl)lumazine => Riboflavin. 2 6,7-Dimethyl-8-(D-ribityl)lumazine <=> Riboflavin + 5-Amino-6-(1-D-ribitylamino)uracil (R00066, EC 2.5.1.9). Catalysed by riboflavin synthase: NA29_18115.
8. Riboflavin => FMN. ATP + Riboflavin <=> ADP + FMN (R00549, EC 2.7.1.26). Catalysed by riboflavin kinase / FMN adenylyltransferase: NA29_24030.
9. FMN => FAD. ATP + FMN <=> Diphosphate + FAD (R00161, EC 2.7.7.2). Catalysed by riboflavin kinase / FMN adenylyltransferase: NA29_24030.

## De novo pyrimidine biosynthesis, glutamine (+ PRPP) => UMP (module M00051, partly present)
1. L-Glutamine => Carbamoyl phosphate. 2 ATP + L-Glutamine + HCO3- + H2O <=> 2 ADP + Orthophosphate + L-Glutamate + Carbamoyl phosphate (R00575, EC 6.3.5.5). Catalysed by carbamoyl-phosphate synthase large subunit: NA29_11480; carbamoyl-phosphate synthase small subunit: NA29_11470.
2. Carbamoyl phosphate => N-Carbamoyl-L-aspartate. Carbamoyl phosphate + L-Aspartate <=> Orthophosphate + N-Carbamoyl-L-aspartate (R01397, EC 2.1.3.2). Catalysed by aspartate carbamoyltransferase catalytic subunit: NA29_00570, NA29_10965.
3. N-Carbamoyl-L-aspartate => (S)-Dihydroorotate. (S)-Dihydroorotate + H2O <=> N-Carbamoyl-L-aspartate (R01993, EC 3.5.2.3). Catalysed by dihydroorotase: NA29_11895.
4. (S)-Dihydroorotate => Orotate. (S)-Dihydroorotate + Quinone <=> Orotate + Hydroquinone (R01868, EC 1.3.5.2). Catalysed by dihydroorotate dehydrogenase: NA29_18400. Alternatively: (S)-Dihydroorotate + NAD+ <=> Orotate + H+ + NADH (R01869, EC 1.3.1.14). Catalysed by dihydroorotate dehydrogenase electron transfer subunit: NA29_19995; dihydroorotate dehydrogenase (NAD+) catalytic subunit: NA29_20000.
5. Orotate + 5-Phospho-alpha-D-ribose 1-diphosphate => Orotidine 5'-phosphate. Orotidine 5'-phosphate + Diphosphate <=> Orotate + 5-Phospho-alpha-D-ribose 1-diphosphate (R01870, EC 2.4.2.10). Catalysed by orotate phosphoribosyltransferase: NA29_03120.
6. Orotidine 5'-phosphate => UMP. Orotidine 5'-phosphate <=> UMP + CO2 (R00965, EC 4.1.1.23). Catalysed by orotidine-5'-phosphate decarboxylase: NA29_01075.

## Pimeloyl-ACP biosynthesis, BioC-BioH pathway, malonyl-ACP => pimeloyl-ACP (module M00572, partly present)
1. Malonyl-[acyl-carrier protein] => Malonyl-[acp] methyl ester. S-Adenosyl-L-methionine + Malonyl-[acyl-carrier protein] <=> S-Adenosyl-L-homocysteine + Malonyl-[acp] methyl ester (R09543, EC 2.1.1.197). Catalysed by malonyl-CoA O-methyltransferase: NA29_06780.
2. Malonyl-[acp] methyl ester => 3-Ketoglutaryl-[acp] methyl ester. Malonyl-[acp] methyl ester + Malonyl-[acyl-carrier protein] <=> 3-Ketoglutaryl-[acp] methyl ester + CO2 + Acyl-carrier protein (R10115, EC 2.3.1.179). Catalysed by 3-oxoacyl-[acyl-carrier-protein] synthase II: NA29_25035.
3. 3-Ketoglutaryl-[acp] methyl ester => 3-Hydroxyglutaryl-[acp] methyl ester. 3-Ketoglutaryl-[acp] methyl ester + NADPH + H+ <=> 3-Hydroxyglutaryl-[acp] methyl ester + NADP+ (R10116, EC 1.1.1.100). Catalysed by 3-oxoacyl-[acyl-carrier protein] reductase: NA29_14515, fabG (NA29_21650), NA29_23505, NA29_24110.
4. 3-Hydroxyglutaryl-[acp] methyl ester => Enoylglutaryl-[acp] methyl ester. 3-Hydroxyglutaryl-[acp] methyl ester <=> Enoylglutaryl-[acp] methyl ester + H2O (R10117, EC 4.2.1.59). Catalysed by 3-hydroxyacyl-[acyl-carrier-protein] dehydratase: NA29_17350.
5. Enoylglutaryl-[acp] methyl ester => Glutaryl-[acp] methyl ester. Reaction R10118.
6. Glutaryl-[acp] methyl ester => 3-Ketopimeloyl-[acp] methyl ester. Glutaryl-[acp] methyl ester + Malonyl-[acyl-carrier protein] <=> 3-Ketopimeloyl-[acp] methyl ester + CO2 + Acyl-carrier protein (R10119, EC 2.3.1.179). Catalysed by 3-oxoacyl-[acyl-carrier-protein] synthase II: NA29_25035.
7. 3-Ketopimeloyl-[acp] methyl ester => 3-Hydroxypimeloyl-[acp] methyl ester. 3-Ketopimeloyl-[acp] methyl ester + NADPH + H+ <=> 3-Hydroxypimeloyl-[acp] methyl ester + NADP+ (R10120, EC 1.1.1.100). Catalysed by 3-oxoacyl-[acyl-carrier protein] reductase: NA29_14515, fabG, NA29_23505, NA29_24110.
8. 3-Hydroxypimeloyl-[acp] methyl ester => Enoylpimeloyl-[acp] methyl ester. 3-Hydroxypimeloyl-[acp] methyl ester <=> Enoylpimeloyl-[acp] methyl ester + H2O (R10121, EC 4.2.1.59). Catalysed by 3-hydroxyacyl-[acyl-carrier-protein] dehydratase: NA29_17350.
9. Enoylpimeloyl-[acp] methyl ester => Pimeloyl-[acyl-carrier protein] methyl ester. Reaction R10122.
10. Pimeloyl-[acyl-carrier protein] methyl ester => Pimeloyl-[acyl-carrier protein]. Reaction R09725.

## NAD biosynthesis, tryptophan => quinolinate => NAD (module M00912, partly present)
1. L-Tryptophan => L-Formylkynurenine. L-Tryptophan + Oxygen <=> L-Formylkynurenine (R00678, EC 1.13.11.11). Catalysed by tryptophan 2,3-dioxygenase: NA29_10015.
2. L-Formylkynurenine => L-Kynurenine. L-Formylkynurenine + H2O <=> Formate + L-Kynurenine (R01959, EC 3.5.1.9). Catalysed by arylformamidase: NA29_10025.
3. L-Kynurenine => 3-Hydroxy-L-kynurenine. Reaction R01960.
4. 3-Hydroxy-L-kynurenine => 3-Hydroxyanthranilate. 3-Hydroxy-L-kynurenine + H2O <=> 3-Hydroxyanthranilate + L-Alanine (R02668, EC 3.7.1.3). Catalysed by kynureninase: NA29_10020.
5. 3-Hydroxyanthranilate => 2-Amino-3-carboxymuconate semialdehyde. 3-Hydroxyanthranilate + Oxygen <=> 2-Amino-3-carboxymuconate semialdehyde (R02665, EC 1.13.11.6). Catalysed by 3-hydroxyanthranilate 3,4-dioxygenase: NA29_10880.
6. 2-Amino-3-carboxymuconate semialdehyde => Quinolinate. Quinolinate + H2O <=> 2-Amino-3-carboxymuconate semialdehyde (R04293). Non-enzymatic.
7. Quinolinate => Nicotinate D-ribonucleotide. Reaction R03348 (NA29_11675, NA29_24000), as in step 3 of module M00115.
8. Nicotinate D-ribonucleotide => Deamino-NAD+. Reaction R03005 (NA29_23545), as in step 4 of module M00115.
9. Deamino-NAD+ => NAD+. Reaction R00257 (NA29_21585), as in step 5 of module M00115.

## Pyridoxal phosphate biosynthesis, erythrose-4P => pyridoxal-P (module M00124, partly present)
1. D-Erythrose 4-phosphate <=> 4-Phospho-D-erythronate. Reaction R01825.
2. 4-Phospho-D-erythronate <=> 2-Oxo-3-hydroxy-4-phosphobutanoate. Reaction R04210.
3. 2-Oxo-3-hydroxy-4-phosphobutanoate <=> O-Phospho-4-hydroxy-L-threonine. O-Phospho-4-hydroxy-L-threonine + 2-Oxoglutarate <=> 2-Oxo-3-hydroxy-4-phosphobutanoate + L-Glutamate (R05085, EC 2.6.1.52). Catalysed by phosphoserine aminotransferase: NA29_21960.
4. O-Phospho-4-hydroxy-L-threonine => 2-Amino-3-oxo-4-phosphonooxybutyrate. O-Phospho-4-hydroxy-L-threonine + NAD+ <=> 2-Amino-3-oxo-4-phosphonooxybutyrate + NADH + H+ (R05681, EC 1.1.1.262). Catalysed by 4-hydroxythreonine-4-phosphate dehydrogenase: NA29_00895.
5. 2-Amino-3-oxo-4-phosphonooxybutyrate => 3-Amino-2-oxopropyl phosphate. 2-Amino-3-oxo-4-phosphonooxybutyrate <=> 3-Amino-2-oxopropyl phosphate + CO2 (R07406, EC 1.1.1.262). Catalysed by 4-hydroxythreonine-4-phosphate dehydrogenase: NA29_00895.
6. 3-Amino-2-oxopropyl phosphate => Pyridoxine phosphate. 3-Amino-2-oxopropyl phosphate + 1-Deoxy-D-xylulose 5-phosphate <=> Pyridoxine phosphate + Orthophosphate + 2 H2O (R05838, EC 2.6.99.2). Catalysed by pyridoxine 5-phosphate synthase: NA29_24980.
7. Pyridoxine phosphate => Pyridoxal phosphate. Pyridoxine phosphate + Oxygen <=> Hydrogen peroxide + Pyridoxal phosphate (R00278, EC 1.4.3.5). Catalysed by pyridoxamine 5'-phosphate oxidase: NA29_10120.

## Thiamine biosynthesis, prokaryotes, AIR (+ DXP/glycine) => TMP/TPP (module M00895, partly present)
1. Sulfur-carrier protein => Adenylyl-[sulfur-carrier protein]. Reaction R07459.
2. Adenylyl-[sulfur-carrier protein] => Thiocarboxy-[sulfur-carrier protein]. Reaction R07461.
3. New starting compound: Glycine => Iminoglycine. Glycine + Oxygen <=> Iminoglycine + Hydrogen peroxide (R07463, EC 1.4.3.19). Catalysed by glycine oxidase: NA29_02480.
4. 1-Deoxy-D-xylulose 5-phosphate + Iminoglycine + Thiocarboxy-[sulfur-carrier protein] => 2-[(2R,5Z)-2-Carboxy-4-methylthiazol-5(2H)-ylidene]ethyl phosphate. 1-Deoxy-D-xylulose 5-phosphate + Iminoglycine + Thiocarboxy-[sulfur-carrier protein] <=> 2-[(2R,5Z)-2-Carboxy-4-methylthiazol-5(2H)-ylidene]ethyl phosphate + Sulfur-carrier protein + 2 H2O (R10247, EC 2.8.1.10). Catalysed by thiazole synthase: NA29_02470.
5. 2-[(2R,5Z)-2-Carboxy-4-methylthiazol-5(2H)-ylidene]ethyl phosphate => 2-(2-Carboxy-4-methylthiazol-5-yl)ethyl phosphate. Reaction R09977.
6. New starting compound: Aminoimidazole ribotide => 4-Amino-2-methyl-5-(phosphooxymethyl)pyrimidine. Aminoimidazole ribotide + S-Adenosyl-L-methionine <=> 4-Amino-2-methyl-5-(phosphooxymethyl)pyrimidine + 5'-Deoxyadenosine + L-Methionine + Formate + CO (R03472, EC 4.1.99.17). Catalysed by phosphomethylpyrimidine synthase: NA29_23695.
7. 4-Amino-2-methyl-5-(phosphooxymethyl)pyrimidine => 4-Amino-5-hydroxymethyl-2-methylpyrimidine diphosphate. Reaction R04509.
8. 4-Amino-5-hydroxymethyl-2-methylpyrimidine diphosphate + 2-(2-Carboxy-4-methylthiazol-5-yl)ethyl phosphate => Thiamin monophosphate. 4-Amino-5-hydroxymethyl-2-methylpyrimidine diphosphate + 2-(2-Carboxy-4-methylthiazol-5-yl)ethyl phosphate <=> Thiamin monophosphate + Diphosphate + CO2 (R10712, EC 2.5.1.3). Catalysed by thiamine-phosphate pyrophosphorylase: NA29_25740.
9. Thiamin monophosphate => Thiamin diphosphate. ATP + Thiamin monophosphate <=> ADP + Thiamin diphosphate (R00617, EC 2.7.4.16). Catalysed by thiamine-monophosphate kinase: NA29_01060.

## Molybdenum cofactor biosynthesis, GTP => molybdenum cofactor (module M00880, partly present)
1. GTP => (8S)-3',8-Cyclo-7,8-dihydroguanosine 5'-triphosphate. GTP + S-Adenosyl-L-methionine + Reduced acceptor <=> (8S)-3',8-Cyclo-7,8-dihydroguanosine 5'-triphosphate + 5'-Deoxyadenosine + L-Methionine + Acceptor (R09394, EC 4.1.99.22). Catalysed by GTP 3',8-cyclase: NA29_25110.
2. (8S)-3',8-Cyclo-7,8-dihydroguanosine 5'-triphosphate => Precursor Z. (8S)-3',8-Cyclo-7,8-dihydroguanosine 5'-triphosphate + H2O <=> Precursor Z + Diphosphate (R11372, EC 4.6.1.17). Catalysed by cyclic pyranopterin monophosphate synthase: NA29_09770.
3. Precursor Z => Molybdopterin. Precursor Z + 2 Thiocarboxy-[sulfur-carrier protein] <=> Molybdopterin + 2 Sulfur-carrier protein (R09395, EC 2.8.1.12). Catalysed by molybdopterin synthase catalytic subunit: NA29_17615.
4. Molybdopterin => Adenylated molybdopterin. ATP + Molybdopterin <=> Diphosphate + Adenylated molybdopterin (R09726, EC 2.7.7.75). Catalysed by molybdopterin adenylyltransferase: NA29_19825.
5. Adenylated molybdopterin => Molybdoenzyme molybdenum cofactor. Reaction R09735.

## C1-unit interconversion, prokaryotes (module M00140, partly present)
1. Tetrahydrofolate => 5,10-Methylenetetrahydrofolate. 5,10-Methylenetetrahydrofolate + Glycine + H2O <=> Tetrahydrofolate + L-Serine (R00945, EC 2.1.2.1). Catalysed by glycine hydroxymethyltransferase: glyA (NA29_10760).
2. 5,10-Methylenetetrahydrofolate <=> 5,10-Methenyltetrahydrofolate. 5,10-Methylenetetrahydrofolate + NADP+ <=> 5,10-Methenyltetrahydrofolate + NADPH (R01220, EC 1.5.1.5). Catalysed by methylenetetrahydrofolate dehydrogenase (NADP+) / methenyltetrahydrofolate cyclohydrolase: NA29_18490.
3. 5,10-Methenyltetrahydrofolate <=> 10-Formyltetrahydrofolate. 5,10-Methenyltetrahydrofolate + H2O <=> 10-Formyltetrahydrofolate + H+ (R01655, EC 3.5.4.9). Catalysed by methylenetetrahydrofolate dehydrogenase (NADP+) / methenyltetrahydrofolate cyclohydrolase: NA29_18490.
4. 10-Formyltetrahydrofolate => Tetrahydrofolate. Reaction R00943.

## Further reactions
* Sirohydrochlorin => Cobalt-sirohydrochlorin. Sirohydrochlorin + Cobalt ion <=> Cobalt-sirohydrochlorin + 2 H+ (R05807, EC 4.99.1.3). Catalysed by sirohydrochlorin cobaltochelatase: NA29_22080.
* Hydrogenobyrinate a,c diamide => Cob(II)yrinate a,c diamide. Hydrogenobyrinate a,c diamide + Cobalt ion + ATP + H2O <=> Cob(II)yrinate a,c diamide + Orthophosphate + ADP + H+ (R05227, EC 6.6.1.2). Catalysed by cobaltochelatase CobS: NA29_08140; cobaltochelatase CobT: NA29_08145.
* Demethylmenaquinol => Menaquinol. Demethylmenaquinol + S-Adenosyl-L-methionine <=> Menaquinol + S-Adenosyl-L-homocysteine (R09736, EC 2.1.1.163). Catalysed by demethylmenaquinone methyltransferase / 2-methoxy-6-polyprenyl-1,4-benzoquinol methylase: NA29_08650.
* Coproporphyrin III => Fe-coproporphyrin III. Fe-coproporphyrin III + 2 H+ <=> Coproporphyrin III + Fe2+ (R11329, EC 4.99.1.9). Catalysed by protoporphyrin/coproporphyrin ferrochelatase: NA29_24470.
* D-Glucose 1-phosphate => UDP-glucose. UTP + D-Glucose 1-phosphate <=> Diphosphate + UDP-glucose (R00289, EC 2.7.7.9). Catalysed by UTP--glucose-1-phosphate uridylyltransferase: NA29_12085.
* UDP-glucose => UDP-glucuronate. UDP-glucose + H2O + 2 NAD+ <=> UDP-glucuronate + 2 NADH + 2 H+ (R00286, EC 1.1.1.22). Catalysed by UDPglucose 6-dehydrogenase: NA29_21910.
* 3-Aminopropanal => beta-Alanine. 3-Aminopropanal + NAD+ + H2O <=> beta-Alanine + NADH + H+ (R00904, EC 1.2.1.3). Catalysed by aldehyde dehydrogenase (NAD+): NA29_10805, NA29_17045, NA29_21645.
* 8-Amino-7-(carboxyamino)nonanoate => Dethiobiotin. 8-Amino-7-(carboxyamino)nonanoate + ATP <=> Dethiobiotin + ADP + Orthophosphate (R12934, EC 6.3.3.3). Catalysed by dethiobiotin synthetase: NA29_06305.
* Chorismate => 4-Amino-4-deoxychorismate. Chorismate + L-Glutamine <=> 4-Amino-4-deoxychorismate + L-Glutamate (R01716, EC 2.6.1.85). Catalysed by para-aminobenzoate synthetase / 4-amino-4-deoxychorismate lyase: NA29_24435.
* 4-Amino-4-deoxychorismate => 4-Aminobenzoate. 4-Amino-4-deoxychorismate <=> 4-Aminobenzoate + Pyruvate (R05553, EC 4.1.3.38). Catalysed by para-aminobenzoate synthetase / 4-amino-4-deoxychorismate lyase: NA29_24435.
* Phylloquinone => Phylloquinol. Phylloquinone + NADH + H+ <=> Phylloquinol + NAD+ (R03816, EC 1.6.5.2). Catalysed by NAD(P)H dehydrogenase (quinone): NA29_00350, NA29_21595; NAD(P)H dehydrogenase (quinone): NA29_13450, NA29_23680, NA29_25315.
* Heme => Heme O. Heme + H2O + trans,trans-Farnesyl diphosphate <=> Heme O + Diphosphate (R07411, EC 2.5.1.141). Catalysed by heme o synthase: NA29_06880.
* Heme O => Heme A. Heme O + H2O + 2 Acceptor <=> Heme A + 2 Reduced acceptor (R07412, EC 1.17.99.9). Catalysed by heme a synthase: NA29_06875.
* GTP => 7,8-Dihydroneopterin 3'-triphosphate. GTP + H2O <=> 7,8-Dihydroneopterin 3'-triphosphate + Formate (R00424, EC 3.5.4.16). Catalysed by GTP cyclohydrolase IA: NA29_12475; GTP cyclohydrolase IB: NA29_12175.
* 7,8-Dihydroneopterin 3'-triphosphate => 6-Pyruvoyltetrahydropterin. 7,8-Dihydroneopterin 3'-triphosphate <=> 6-Pyruvoyltetrahydropterin + Triphosphate (R04286, EC 4.2.3.12). Catalysed by 6-pyruvoyltetrahydropterin/6-carboxytetrahydropterin synthase: NA29_06100.
* 4-Methyl-5-(2-phosphooxyethyl)thiazole + 4-Amino-5-hydroxymethyl-2-methylpyrimidine diphosphate => Thiamin monophosphate. 4-Amino-5-hydroxymethyl-2-methylpyrimidine diphosphate + 4-Methyl-5-(2-phosphooxyethyl)thiazole <=> Diphosphate + Thiamin monophosphate (R03223, EC 2.5.1.3). Catalysed by thiamine-phosphate pyrophosphorylase: NA29_25740.
* Menaquinone => Menaquinol. Menaquinone + H+ + NADH <=> Menaquinol + NAD+ (R02964, EC 1.6.5.2). Catalysed by NAD(P)H dehydrogenase (quinone): NA29_00350, NA29_21595; NAD(P)H dehydrogenase (quinone): NA29_13450, NA29_23680, NA29_25315.
* NAD+ => NADP+. ATP + NAD+ <=> ADP + NADP+ (R00104, EC 2.7.1.23). Catalysed by NAD+ kinase: NA29_24485.
* Dihydrofolate <=> Folate. Dihydrofolate + NAD+ <=> Folate + NADH + H+ (R02235, EC 1.5.1.3). Catalysed by dihydrofolate reductase: NA29_19780.
* Folate => Tetrahydrofolate. Tetrahydrofolate + 2 NAD+ <=> Folate + 2 NADH + 2 H+ (R00937, EC 1.5.1.3). Catalysed by dihydrofolate reductase: NA29_19780.
* Tetrahydrofolate <=> THF-L-glutamate. ATP + Tetrahydrofolate + L-Glutamate <=> ADP + Orthophosphate + THF-L-glutamate (R00942, EC 6.3.2.17). Catalysed by dihydrofolate synthase / folylpolyglutamate synthase: NA29_18910.
* Folate => Tetrahydrofolate. Tetrahydrofolate + 2 NADP+ <=> Folate + 2 NADPH + 2 H+ (R00940, EC 1.5.1.3). Catalysed by dihydrofolate reductase: NA29_19780.
* Dihydrofolate <=> Folate. Dihydrofolate + NADP+ <=> Folate + NADPH + H+ (R02236, EC 1.5.1.3). Catalysed by dihydrofolate reductase: NA29_19780.
* Enzyme N6-(dihydrolipoyl)lysine <=> Enzyme N6-(lipoyl)lysine. Enzyme N6-(dihydrolipoyl)lysine + NAD+ <=> Enzyme N6-(lipoyl)lysine + NADH + H+ (R07618, EC 1.8.1.4). Catalysed by dihydrolipoyl dehydrogenase: NA29_13965, NA29_18460.
* Pyridoxal <=> Pyridoxal phosphate. ATP + Pyridoxal <=> ADP + Pyridoxal phosphate (R00174, EC 2.7.1.35). Catalysed by pyridoxine kinase: NA29_18225.
* L-Methionine => S-Adenosyl-L-methionine. Orthophosphate + Diphosphate + S-Adenosyl-L-methionine <=> ATP + L-Methionine + H2O (R00177, EC 2.5.1.6). Catalysed by S-adenosylmethionine synthetase: NA29_05365.
* Nicotinamide => Nicotinate. Nicotinamide + H2O <=> Nicotinate + Ammonia (R01268, EC 3.5.1.19). Catalysed by nicotinamidase/pyrazinamidase: NA29_14660.
* Nicotinate => Nicotinate D-ribonucleotide. Nicotinate D-ribonucleotide + Diphosphate + ADP + Orthophosphate <=> Nicotinate + 5-Phospho-alpha-D-ribose 1-diphosphate + ATP + H2O + H+ (R01724, EC 6.3.4.21). Catalysed by nicotinate phosphoribosyltransferase: NA29_25160.
* Cob(I)alamin => Cobamide coenzyme. ATP + Cob(I)alamin <=> Triphosphate + Cobamide coenzyme (R01492, EC 2.5.1.17). Catalysed by cob(I)alamin adenosyltransferase: NA29_24520; cob(I)alamin adenosyltransferase: NA29_21820.
* Pyridoxine <=> Pyridoxine phosphate. ATP + Pyridoxine <=> ADP + Pyridoxine phosphate (R01909, EC 2.7.1.35). Catalysed by pyridoxine kinase: NA29_18225.
* 3-(4-Hydroxyphenyl)pyruvate => Homogentisate. 3-(4-Hydroxyphenyl)pyruvate + Oxygen <=> Homogentisate + CO2 (R02521, EC 1.13.11.27). Catalysed by 4-hydroxyphenylpyruvate dioxygenase: NA29_07985.
* L-Cysteine => [Enzyme]-S-sulfanylcysteine. [Enzyme]-cysteine + L-Cysteine <=> [Enzyme]-S-sulfanylcysteine + L-Alanine (R07460, EC 2.8.1.7). Catalysed by cysteine desulfurase: NA29_05930, NA29_19500.
* 7,8-Dihydrobiopterin => Tetrahydrobiopterin. Tetrahydrobiopterin + NADP+ <=> 7,8-Dihydrobiopterin + NADPH + H+ (R11765, EC 1.5.1.3). Catalysed by dihydrofolate reductase: NA29_19780.
* THF-polyglutamate <=> THF-polyglutamate. ATP + THF-polyglutamate(n) + L-Glutamate <=> ADP + Orthophosphate + THF-polyglutamate(n+1) (R04241, EC 6.3.2.17). Catalysed by dihydrofolate synthase / folylpolyglutamate synthase: NA29_18910.

## Modules complete in this genome
* Tetrahydrofolate biosynthesis, GTP => THF (M00126)
* Adenine ribonucleotide biosynthesis, IMP => ADP,ATP (M00049)
* Pyrimidine ribonucleotide biosynthesis, UMP => UDP/UTP,CDP/CTP (M00052)
* NAD biosynthesis, aspartate => quinolinate => NAD (M00115)
* Ubiquinone biosynthesis, prokaryotes, chorismate (+ polyprenyl-PP) => ubiquinol (M00117)
* Glutathione biosynthesis, glutamate => glutathione (M00118)
* Pantothenate biosynthesis, valine/L-aspartate => pantothenate (M00119)
* Coenzyme A biosynthesis, pantothenate => CoA (M00120)
* Cobalamin biosynthesis, cobyrinate a,c-diamide => cobalamin (M00122)
* Biotin biosynthesis, pimeloyl-ACP/CoA => biotin (M00123)
* Lipoic acid biosynthesis, plants and bacteria, octanoyl-ACP => dihydrolipoyl-E2/H (M00881)
